One subsystem of RAW264_7_finalmodel (mabouelkheirdepauw/modelwithlactateandacetate), a genome-scale metabolic model of Mus musculus: 476 reactions and 187 genes (part 1 of 3).

1. 5-glutamyl-10FTHF transport, mitochondrial
   10-formyltetrahydrofolate-[Glu](5) [mitochondrion] -> 10-formyltetrahydrofolate-[Glu](5) [cytoplasm]

2. 5-glutamyl-10FTHF transport, lysosomal
   10-formyltetrahydrofolate-[Glu](5) [cytoplasm] -> 10-formyltetrahydrofolate-[Glu](5) [lysosome]

3. 10-Formyltetrahydrofolate lysosomal transport via diffusion
   10-Formyltetrahydrofolate [cytoplasm] <-> 10-Formyltetrahydrofolate [lysosome]

4. 10-Formyltetrahydrofolate mitochondrial transport via diffusion
   10-Formyltetrahydrofolate [cytoplasm] <-> 10-Formyltetrahydrofolate [mitochondrion]

5. N1-Methylnicotinamide transport
   1-Methylnicotinamide [cytoplasm] + ATP [cytoplasm] + H2O [cytoplasm] -> 1-Methylnicotinamide [extracellular] + ADP [cytoplasm] + H+ [cytoplasm] + Phosphate [cytoplasm]

6. 2 hydroxybutyrate cotransport with proton
   2-Hydroxybutyrate [extracellular] + H+ [extracellular] <-> 2-Hydroxybutyrate [cytoplasm] + H+ [cytoplasm]
   Genes: (Slc16a3) or (Slc16a7) or (Slc16a1)

7. 3,4-Dihydroxyphenylethyleneglycol transport (diffusion)
   3;4-Dihydroxyphenylethyleneglycol [cytoplasm] <-> 3;4-Dihydroxyphenylethyleneglycol [extracellular]

8. 3,4-Dihydroxy-L-phenylalanine transport
   3;4-Dihydroxy-L-phenylalanine [extracellular] <-> 3;4-Dihydroxy-L-phenylalanine [cytoplasm]
   Genes: S0001

9. 3-methyl-2-oxobutanoate mitochondrial transport via proton symport
   3-Methyl-2-oxobutanoate [cytoplasm] + H+ [cytoplasm] -> 3-Methyl-2-oxobutanoate [mitochondrion] + H+ [mitochondrion]

10. 3-Methyl-2-oxopentanoate mitochondrial transport via proton symport
   (S)-3-Methyl-2-oxopentanoate [cytoplasm] + H+ [cytoplasm] -> (S)-3-Methyl-2-oxopentanoate [mitochondrion] + H+ [mitochondrion]

11. 4-methyl-2-oxopentanoate mitochondrial transport  via proton symport
   4-Methyl-2-oxopentanoate [cytoplasm] + H+ [cytoplasm] -> 4-Methyl-2-oxopentanoate [mitochondrion] + H+ [mitochondrion]

12. 5-Methyltetrahydrofolate transport via receptor binding and protolysis
   5-Methyltetrahydrofolate [extracellular] <-> 5-Methyltetrahydrofolate [cytoplasm]
   Genes: (Folr1) or (Folr1) or (Folr1) or (Folr1) or (S0001) or (Folr1) or (S0001) or (Folr1)

13. 5-methyltetrahydrofolate transport via anion exchange
   5-Methyltetrahydrofolate [extracellular] + hydroxide ion [cytoplasm] <-> 5-Methyltetrahydrofolate [cytoplasm] + hydroxide ion [extracellular]
   Genes: (Slc19a1) or (Slc19a1)

14. Folate transport via anion exchange
   Folate [extracellular] + hydroxide ion [cytoplasm] <-> Folate [cytoplasm] + hydroxide ion [extracellular]
   Genes: (Slc19a1) or (Slc19a1)

15. Tetrahydrofolate transport via anion exchange
   hydroxide ion [cytoplasm] + 5;6;7;8-Tetrahydrofolate [extracellular] <-> hydroxide ion [extracellular] + 5;6;7;8-Tetrahydrofolate [cytoplasm]
   Genes: (Slc19a1) or (Slc19a1)

16. Thiamine triphosphate transport in via anion antiport
   3 hydroxide ion [extracellular] + Thiamin triphosphate [cytoplasm] -> 3 hydroxide ion [cytoplasm] + Thiamin triphosphate [extracellular]
   Genes: (Slc19a1) or (Slc19a1)

17. Chloride transport via hydroxide countertransport (2:1)
   2 Chloride [extracellular] + hydroxide ion [cytoplasm] -> 2 Chloride [cytoplasm] + hydroxide ion [extracellular]
   Genes: (Slc26a6) or (Slc26a6) or (Slc26a6)

18. GLYt7(211)r
   Chloride [extracellular] + Glycine [extracellular] + 2 Sodium [extracellular] <-> Chloride [cytoplasm] + Glycine [cytoplasm] + 2 Sodium [cytoplasm]
   Genes: (Slc6a9) or (Slc6a9)

19. GLYt7(311)r
   Chloride [extracellular] + Glycine [extracellular] + 3 Sodium [extracellular] <-> Chloride [cytoplasm] + Glycine [cytoplasm] + 3 Sodium [cytoplasm]
   Genes: Slc6a5

20. Bicarbonate transport (Cl-/HCO3- exchange)
   Chloride [cytoplasm] + Bicarbonate [extracellular] <-> Chloride [extracellular] + Bicarbonate [cytoplasm]
   Genes: (Slc4a2) or (Slc4a9) or (Slc4a1) or (Slc4a3) or (Slc4a3)

21. Chloride transport via formate countertransport
   Chloride [extracellular] + 2 Formate [cytoplasm] -> Chloride [cytoplasm] + 2 Formate [extracellular]
   Genes: Slc26a4

22. K+-Cl- cotransporter (NH4+)
   Chloride [extracellular] + Ammonium [extracellular] <-> Chloride [cytoplasm] + Ammonium [cytoplasm]
   Genes: (Slc12a4) or (Slc12a7) or (Slc12a6)

23. K+-Cl- cotransport
   Chloride [extracellular] + potassium [extracellular] <-> Chloride [cytoplasm] + potassium [cytoplasm]
   Genes: (Slc12a7) or (Slc12a5) or (Slc12a6) or (Slc12a4)

24. Na+-K+-Cl- cotransport (NH4+)
   2 Chloride [extracellular] + Sodium [extracellular] + Ammonium [extracellular] <-> 2 Chloride [cytoplasm] + Sodium [cytoplasm] + Ammonium [cytoplasm]
   Genes: (Slc12a1) or (Slc12a2)

25. Na+-K+-Cl- cotransport
   2 Chloride [extracellular] + potassium [extracellular] + Sodium [extracellular] <-> 2 Chloride [cytoplasm] + potassium [cytoplasm] + Sodium [cytoplasm]
   Genes: (Slc12a1) or (Slc12a2)

26. Sulfate transport via chloride countertransport (2:1)
   Chloride [cytoplasm] + 2 Sulfate [extracellular] -> Chloride [extracellular] + 2 Sulfate [cytoplasm]
   Genes: (Slc26a6) or (Slc26a6) or (Slc26a6)

27. Chloride transport via formate countertransport (2:1)
   2 Chloride [extracellular] + Formate [cytoplasm] -> 2 Chloride [cytoplasm] + Formate [extracellular]
   Genes: (Slc26a6) or (Slc26a6) or (Slc26a6)

28. Chloride transport via bicarbonate countertransport (2:1)
   2 Chloride [extracellular] + Bicarbonate [cytoplasm] -> 2 Chloride [cytoplasm] + Bicarbonate [extracellular]
   Genes: (Slc26a6) or (Slc26a6) or (Slc26a6)

29. Bicarbonate transport (Na/HCO3 1:2 cotransport)
   2 Bicarbonate [extracellular] + Sodium [extracellular] <-> 2 Bicarbonate [cytoplasm] + Sodium [cytoplasm]
   Genes: (Slc4a5) or (Slc4a4) or (Slc4a5) or (Slc4a5) or (Slc4a5)

30. Bicarbonate transport (Na/HCO3 1:3 cotransport)
   3 Bicarbonate [extracellular] + Sodium [extracellular] <-> 3 Bicarbonate [cytoplasm] + Sodium [cytoplasm]
   Genes: (Slc4a5) or (Slc4a4) or (Slc4a5) or (Slc4a5) or (Slc4a5)

31. Bilirubin transport via bicarbonate countertransport
   Bilirubin [extracellular] + Bicarbonate [cytoplasm] <-> Bilirubin [cytoplasm] + Bicarbonate [extracellular]
   Genes: S0001

32. Estradiol glucuronide transport via bicarbonate countertransport
   estradiol glucuronide [extracellular] + Bicarbonate [cytoplasm] <-> estradiol glucuronide [cytoplasm] + Bicarbonate [extracellular]
   Genes: (Slco1b2) or (Slco4a1) or (S0001) or (Slco1a4) or (Slco1c1)

33. Estrone 3-sulfate transport via bicarbonate countertransport
   Estrone 3-sulfate [extracellular] + Bicarbonate [cytoplasm] <-> Estrone 3-sulfate [cytoplasm] + Bicarbonate [extracellular]
   Genes: (Slco2b1) or (S0001) or (Slco1c1) or (Slco1a4) or (Slco3a1) or (Slco4a1) or (Slco1b2)

34. Glycocholate transport via bicarbonate countertransport
   glycocholate [extracellular] + Bicarbonate [cytoplasm] <-> glycocholate [cytoplasm] + Bicarbonate [extracellular]
   Genes: (Slco1a4) or (Slco1b2) or (S0001)

35. Bile acid intracellular transport
   glycocholate [extracellular] <-> glycocholate [cytoplasm]

36. Bile acid intracellular transport
   glycocholate [peroxisome] <-> glycocholate [cytoplasm]

37. Bicarbonate transport (Na/HCO3 cotransport)
   Bicarbonate [extracellular] + Sodium [extracellular] <-> Bicarbonate [cytoplasm] + Sodium [cytoplasm]
   Genes: Slc4a7

38. Chloride transport via bicarbonate countertransport
   Chloride [extracellular] + 2 Bicarbonate [cytoplasm] -> Chloride [cytoplasm] + 2 Bicarbonate [extracellular]
   Genes: (Slc26a8) or (Slc26a4) or (Slc26a8) or (Slc26a9) or (Slc26a3) or (Slc26a9) or (Slc26a2) or (Slc26a7) or (Slc26a7)

39. Prostaglandin transport via bicarbonate countertransport
   Bicarbonate [cytoplasm] + Prostaglandin E2 [extracellular] <-> Bicarbonate [extracellular] + Prostaglandin E2 [cytoplasm]
   Genes: (Slco4a1) or (Slco2a1) or (Slco3a1) or (Slco1a4)

40. Taurocholate transport via bicarbonate countertransport
   Bicarbonate [cytoplasm] + taurocholic acid [extracellular] <-> Bicarbonate [extracellular] + taurocholic acid [cytoplasm]
   Genes: (Slco4a1) or (Slco1a4) or (Slco1b2) or (S0001)

41. T4 transport via bicarbonate countertransport
   Bicarbonate [cytoplasm] + L-Thyroxine [extracellular] <-> Bicarbonate [extracellular] + L-Thyroxine [cytoplasm]
   Genes: (Slco1c1) or (Slco1a4) or (Slco4a1) or (S0001)

42. T3 transport via bicarbonate countertransport
   Bicarbonate [cytoplasm] + Triiodothyronine [extracellular] <-> Bicarbonate [extracellular] + Triiodothyronine [cytoplasm]
   Genes: (Slco1b2) or (Slco4a1) or (S0001) or (Slco1a4) or (Slco1c1)

43. T3 transport via facilitated diffusion
   Triiodothyronine [extracellular] <-> Triiodothyronine [cytoplasm]
   Genes: Slc16a2

44. T4 transport via facilitated diffusion
   L-Thyroxine [extracellular] <-> L-Thyroxine [cytoplasm]
   Genes: Slc16a2

45. Bile acid intracellular transport
   taurocholic acid [extracellular] <-> taurocholic acid [cytoplasm]

46. Prostaglandin uniport
   Prostaglandin E2 [extracellular] <-> Prostaglandin E2 [cytoplasm]
   Genes: (Slc22a2) or (Slc22a2) or (Slc22a1)

47. Oxalate transport via bicarbonate countertransport
   2 Bicarbonate [cytoplasm] + Oxalate [extracellular] -> 2 Bicarbonate [extracellular] + Oxalate [cytoplasm]
   Genes: (Slc26a2) or (Slc26a1) or (Slc26a1) or (Slc26a1) or (Slc26a3)

48. Chloride transport via oxalate countertransport (2:1)
   2 Chloride [extracellular] + Oxalate [cytoplasm] -> 2 Chloride [cytoplasm] + Oxalate [extracellular]
   Genes: (Slc26a6) or (Slc26a6) or (Slc26a6)

49. Sulfate transport via oxalate countertransport (2:1)
   Oxalate [cytoplasm] + 2 Sulfate [extracellular] -> Oxalate [extracellular] + 2 Sulfate [cytoplasm]
   Genes: (Slc26a6) or (Slc26a6) or (Slc26a6)

50. Fumarate:sulfate antiport, mitochondrial
   Fumarate [cytoplasm] + Sulfate [mitochondrion] <-> Fumarate [mitochondrion] + Sulfate [cytoplasm]
   Genes: Slc25a10

51. Fumarate:sulfite antiport, mitochondrial
   Fumarate [cytoplasm] + Sulfite [mitochondrion] <-> Fumarate [mitochondrion] + Sulfite [cytoplasm]
   Genes: Slc25a10

52. Fumarate:thiosulfate antiport, mitochondrial
   Fumarate [cytoplasm] + Thiosulfate [mitochondrion] <-> Fumarate [mitochondrion] + Thiosulfate [cytoplasm]
   Genes: Slc25a10

53. Fumarate transport, mitochondrial
   Fumarate [cytoplasm] + Phosphate [mitochondrion] <-> Fumarate [mitochondrion] + Phosphate [cytoplasm]
   Genes: Slc25a10

54. Malate:thiosulfate antiport, mitochondrial
   L-Malate [cytoplasm] + Thiosulfate [mitochondrion] <-> L-Malate [mitochondrion] + Thiosulfate [cytoplasm]
   Genes: Slc25a10

55. Dicarboxylate/tricarboxylate carrier (mal:akg), mitochondrial
   2-Oxoglutarate [mitochondrion] + L-Malate [cytoplasm] <-> 2-Oxoglutarate [cytoplasm] + L-Malate [mitochondrion]
   Genes: Slc25a11

56. Citrate transport  mitochondrial
   Citrate [cytoplasm] + L-Malate [mitochondrion] <-> Citrate [mitochondrion] + L-Malate [cytoplasm]
   Genes: Slc25a1

57. Citrate transport  mitochondrial
   Citrate [cytoplasm] + Phosphoenolpyruvate [mitochondrion] <-> Citrate [mitochondrion] + Phosphoenolpyruvate [cytoplasm]
   Genes: Slc25a1

58. Malate:sulfite antiport, mitochondrial
   L-Malate [cytoplasm] + Sulfite [mitochondrion] <-> L-Malate [mitochondrion] + Sulfite [cytoplasm]
   Genes: Slc25a10

59. Malate:sulfate antiport, mitochondrial
   L-Malate [cytoplasm] + Sulfate [mitochondrion] <-> L-Malate [mitochondrion] + Sulfate [cytoplasm]
   Genes: Slc25a10

60. Malate transport  mitochondrial
   L-Malate [cytoplasm] + Phosphate [mitochondrion] <-> L-Malate [mitochondrion] + Phosphate [cytoplasm]
   Genes: Slc25a10

61. Sulfate transport via sodium symport
   2 Sodium [extracellular] + Sulfate [extracellular] <-> 2 Sodium [cytoplasm] + Sulfate [cytoplasm]
   Genes: Slc13a4

62. Sulfate transport via bicarbonate countertransport
   2 Bicarbonate [cytoplasm] + Sulfate [extracellular] -> 2 Bicarbonate [extracellular] + Sulfate [cytoplasm]
   Genes: (Slc26a7) or (Slc26a9) or (Slc26a2) or (Slc26a7) or (Slc26a8) or (Slc26a11) or (Slc26a1) or (Slc26a8) or (Slc26a1) or (Slc26a1) or (Slc26a9) or (Slc26a3)

63. Chloride transport via iodide countertransport
   Chloride [extracellular] + 2 Iodide [cytoplasm] -> Chloride [cytoplasm] + 2 Iodide [extracellular]
   Genes: Slc26a4

64. Na+ / iodide cotransport
   Iodide [extracellular] + 2 Sodium [extracellular] <-> Iodide [cytoplasm] + 2 Sodium [cytoplasm]
   Genes: Slc5a5

65. Na+/Ca2+-K+ exchange
   Calcium [extracellular] + potassium [extracellular] + 4 Sodium [cytoplasm] <-> Calcium [cytoplasm] + potassium [cytoplasm] + 4 Sodium [extracellular]
   Genes: (Slc24a4) or (Slc24a3) or (Slc24a1) or (Slc24a4) or (Slc24a2) or (Slc24a4)

66. Calcium / sodium antiporter (1:3), reversible
   Calcium [cytoplasm] + 3 Sodium [extracellular] <-> Calcium [extracellular] + 3 Sodium [cytoplasm]
   Genes: (Slc8a3) or (Slc8a3) or (Slc8a3) or (Slc8a1) or (Slc8a3) or (Slc8a3) or (Slc8a2) or (Slc8a3)

67. SRTNt6(2)r
   2 potassium [cytoplasm] + 2 Sodium [extracellular] + Serotonin [extracellular] <-> 2 potassium [extracellular] + 2 Sodium [cytoplasm] + Serotonin [cytoplasm]
   Genes: Slc6a4

68. H+/K+ gastric/non-gastric P-ATPase and ABC ATPase, EC 3.6.3.10, 3.6.3.12
   ATP [cytoplasm] + H2O [cytoplasm] + potassium [extracellular] -> ADP [cytoplasm] + H+ [extracellular] + potassium [cytoplasm] + Phosphate [cytoplasm]
   Genes: Atp4a and Atp4b

69. Na+/K+ exchanging ATPase, EC 3.6.3.9
   ATP [cytoplasm] + H2O [cytoplasm] + 2 potassium [extracellular] + 3 Sodium [cytoplasm] -> ADP [cytoplasm] + H+ [cytoplasm] + 2 potassium [cytoplasm] + 3 Sodium [extracellular] + Phosphate [cytoplasm]
   Genes: (Atp1b1 and Atp1a3) or (Atp1a2 and Atp1b4) or (Atp1a1 and Atp1b3) or (Atp1b1 and S0001) or (Atp1b2 and Atp1a3) or (Atp1b2 and Atp1a1) or (Atp1b2 and Atp1a2) or (Atp1b1 and Atp1a1) or (Atp1b4 and Atp1a1) or (Atp1b4 and S0001) or (Atp1b1 and Atp1a2)

70. D-alanine/glycine reversible exchange
   D-Alanine [extracellular] + Glycine [cytoplasm] <-> D-Alanine [cytoplasm] + Glycine [extracellular]
   Genes: (Slc7a10) and (Slc3a2)

71. L-alanine/glutamine reversible exchange
   D-Alanine [extracellular] + L-Glutamine [cytoplasm] <-> D-Alanine [cytoplasm] + L-Glutamine [extracellular]
   Genes: (Slc7a10) and (Slc3a2)

72. D-alanine transport via proton symport
   D-Alanine [extracellular] + H+ [extracellular] <-> D-Alanine [cytoplasm] + H+ [cytoplasm]
   Genes: Slc36a1

73. L-alanine/glutamine reversible exchange
   L-Alanine [extracellular] + L-Glutamine [cytoplasm] <-> L-Alanine [cytoplasm] + L-Glutamine [extracellular]
   Genes: (Slc3a2) and (Slc7a10)

74. L-alanine/glycine reversible exchange
   L-Alanine [extracellular] + Glycine [cytoplasm] <-> L-Alanine [cytoplasm] + Glycine [extracellular]
   Genes: (Slc7a10) and (Slc3a2)

75. L alanine reversible transport via proton symport
   L-Alanine [extracellular] + H+ [extracellular] <-> L-Alanine [cytoplasm] + H+ [cytoplasm]
   Genes: Slc36a1

76. Alanine transport (Na, H coupled)
   L-Alanine [extracellular] + H+ [cytoplasm] + 2 Sodium [extracellular] <-> L-Alanine [cytoplasm] + H+ [extracellular] + 2 Sodium [cytoplasm]
   Genes: (Slc38a5) or (Slc38a3)

77. L-alanine/L-asparagine Na-dependent exchange (Asn-L in)
   L-Alanine [cytoplasm] + L-Asparagine [extracellular] + Sodium [extracellular] -> L-Alanine [extracellular] + L-Asparagine [cytoplasm] + Sodium [cytoplasm]
   Genes: Slc1a5

78. L-alanine/L-asparagine Na-dependent exchange (Ala-L in)
   L-Alanine [extracellular] + L-Asparagine [cytoplasm] + Sodium [extracellular] -> L-Alanine [cytoplasm] + L-Asparagine [extracellular] + Sodium [cytoplasm]
   Genes: Slc1a5

79. L-alanine/L-cysteine Na-dependent exchange (Cys-L in)
   L-Alanine [cytoplasm] + L-Cysteine [extracellular] + Sodium [extracellular] -> L-Alanine [extracellular] + L-Cysteine [cytoplasm] + Sodium [cytoplasm]
   Genes: (Slc1a4) or (Slc1a5)

80. L-alanine/L-cysteine Na-dependent exchange (Ala-L in)
   L-Alanine [extracellular] + L-Cysteine [cytoplasm] + Sodium [extracellular] -> L-Alanine [cytoplasm] + L-Cysteine [extracellular] + Sodium [cytoplasm]
   Genes: (Slc1a4) or (Slc1a5)

81. L-alanine/L-glutamine Na-dependent exchange (Gln-L in)
   L-Alanine [cytoplasm] + L-Glutamine [extracellular] + Sodium [extracellular] -> L-Alanine [extracellular] + L-Glutamine [cytoplasm] + Sodium [cytoplasm]
   Genes: Slc1a5

82. L-alanine/L-glutamine Na-dependent exchange (Ala-L in)
   L-Alanine [extracellular] + L-Glutamine [cytoplasm] + Sodium [extracellular] -> L-Alanine [cytoplasm] + L-Glutamine [extracellular] + Sodium [cytoplasm]
   Genes: Slc1a5

83. L-alanine/L-serine Na-dependent exchange (Ser-L in)
   L-Alanine [cytoplasm] + Sodium [extracellular] + L-Serine [extracellular] -> L-Alanine [extracellular] + Sodium [cytoplasm] + L-Serine [cytoplasm]
   Genes: (Slc1a4) or (Slc1a5)

84. L-alanine/L-serine Na-dependent exchange (Ala-L in)
   L-Alanine [extracellular] + Sodium [extracellular] + L-Serine [cytoplasm] -> L-Alanine [cytoplasm] + Sodium [cytoplasm] + L-Serine [extracellular]
   Genes: (Slc1a4) or (Slc1a5)

85. L-alanine/L-threonine Na-dependent exchange (Thr-L in)
   L-Alanine [cytoplasm] + Sodium [extracellular] + L-Threonine [extracellular] -> L-Alanine [extracellular] + Sodium [cytoplasm] + L-Threonine [cytoplasm]
   Genes: (Slc1a4) or (Slc1a5)

86. L-alanine/L-threonine Na-dependent exchange (Ala-L in)
   L-Alanine [extracellular] + Sodium [extracellular] + L-Threonine [cytoplasm] -> L-Alanine [cytoplasm] + Sodium [cytoplasm] + L-Threonine [extracellular]
   Genes: (Slc1a4) or (Slc1a5)

87. L-threonine/L-asparagine Na-dependent exchange (Thr-L in)
   L-Asparagine [cytoplasm] + Sodium [extracellular] + L-Threonine [extracellular] -> L-Asparagine [extracellular] + Sodium [cytoplasm] + L-Threonine [cytoplasm]
   Genes: Slc1a5

88. L-cysteine/L-asparagine Na-dependent exchange (Asn-L in)
   L-Asparagine [extracellular] + L-Cysteine [cytoplasm] + Sodium [extracellular] -> L-Asparagine [cytoplasm] + L-Cysteine [extracellular] + Sodium [cytoplasm]
   Genes: Slc1a5

89. Asparagine transport (Na, H coupled)
   L-Asparagine [extracellular] + H+ [cytoplasm] + 2 Sodium [extracellular] <-> L-Asparagine [cytoplasm] + H+ [extracellular] + 2 Sodium [cytoplasm]
   Genes: (Slc38a5) or (Slc38a3)

90. L-cysteine/L-asparagine Na-dependent exchange (Cys-L in)
   L-Asparagine [cytoplasm] + L-Cysteine [extracellular] + Sodium [extracellular] -> L-Asparagine [extracellular] + L-Cysteine [cytoplasm] + Sodium [cytoplasm]
   Genes: Slc1a5

91. L-glutamine/L-asparagine Na-dependent exchange (Asn-L in)
   L-Asparagine [extracellular] + L-Glutamine [cytoplasm] + Sodium [extracellular] -> L-Asparagine [cytoplasm] + L-Glutamine [extracellular] + Sodium [cytoplasm]
   Genes: Slc1a5

92. L-glutamine/L-asparagine Na-dependent exchange (Gln-L in)
   L-Asparagine [cytoplasm] + L-Glutamine [extracellular] + Sodium [extracellular] -> L-Asparagine [extracellular] + L-Glutamine [cytoplasm] + Sodium [cytoplasm]
   Genes: Slc1a5

93. L-serine/L-asparagine Na-dependent exchange (Asn-L in)
   L-Asparagine [extracellular] + Sodium [extracellular] + L-Serine [cytoplasm] -> L-Asparagine [cytoplasm] + Sodium [cytoplasm] + L-Serine [extracellular]
   Genes: Slc1a5

94. L-serine/L-asparagine Na-dependent exchange (Ser-L in)
   L-Asparagine [cytoplasm] + Sodium [extracellular] + L-Serine [extracellular] -> L-Asparagine [extracellular] + Sodium [cytoplasm] + L-Serine [cytoplasm]
   Genes: Slc1a5

95. L-threonine/L-asparagine Na-dependent exchange (Asn-L in)
   L-Asparagine [extracellular] + Sodium [extracellular] + L-Threonine [cytoplasm] -> L-Asparagine [cytoplasm] + Sodium [cytoplasm] + L-Threonine [extracellular]
   Genes: Slc1a5

96. L-cysteine/L-threonine Na-dependent exchange (Thr-L in)
   L-Cysteine [cytoplasm] + Sodium [extracellular] + L-Threonine [extracellular] -> L-Cysteine [extracellular] + Sodium [cytoplasm] + L-Threonine [cytoplasm]
   Genes: (Slc1a4) or (Slc1a5)

97. L-cysteine/L-glutamine Na-dependent exchange (Cys-L in)
   L-Cysteine [extracellular] + L-Glutamine [cytoplasm] + Sodium [extracellular] -> L-Cysteine [cytoplasm] + L-Glutamine [extracellular] + Sodium [cytoplasm]
   Genes: Slc1a5

98. L-cysteine/L-glutamine reversible exchanger
   L-Cysteine [extracellular] + L-Glutamine [cytoplasm] <-> L-Cysteine [cytoplasm] + L-Glutamine [extracellular]
   Genes: (Slc3a2) and (Slc7a10)

99. L-cysteine/glycine exchanger
   L-Cysteine [cytoplasm] + Glycine [extracellular] -> L-Cysteine [extracellular] + Glycine [cytoplasm]
   Genes: (Slc3a2) and (Slc7a8) or (Slc3a2) and (Slc7a8)

100. CYSGLYexR
   L-Cysteine [cytoplasm] + Glycine [extracellular] <-> L-Cysteine [extracellular] + Glycine [cytoplasm]
   Genes: (Slc7a10) and (Slc3a2)

101. L-serine/L-cysteine Na-dependent exchange (Cys-L in)
   L-Cysteine [extracellular] + Sodium [extracellular] + L-Serine [cytoplasm] -> L-Cysteine [cytoplasm] + Sodium [cytoplasm] + L-Serine [extracellular]
   Genes: (Slc1a4) or (Slc1a5)

102. L-cysteine transport via diffusion (extracellular to cytosol)
   L-Cysteine [extracellular] <-> L-Cysteine [cytoplasm]
   Genes: Slc43a2

103. L-cysteine/L-glutamine Na-dependent exchange (Gln-L in)
   L-Cysteine [cytoplasm] + L-Glutamine [extracellular] + Sodium [extracellular] -> L-Cysteine [extracellular] + L-Glutamine [cytoplasm] + Sodium [cytoplasm]
   Genes: Slc1a5

104. L-cysteine/L-threonine Na-dependent exchange (Cys-L in)
   L-Cysteine [extracellular] + Sodium [extracellular] + L-Threonine [cytoplasm] -> L-Cysteine [cytoplasm] + Sodium [cytoplasm] + L-Threonine [extracellular]
   Genes: (Slc1a4) or (Slc1a5)

105. L-serine/L-cysteine Na-dependent exchange (Ser-L in)
   L-Cysteine [cytoplasm] + Sodium [extracellular] + L-Serine [extracellular] -> L-Cysteine [extracellular] + Sodium [cytoplasm] + L-Serine [cytoplasm]
   Genes: (Slc1a4) or (Slc1a5)

106. L-serine/L-glutamine Na-dependent exchange (Gln-L in)
   L-Glutamine [extracellular] + Sodium [extracellular] + L-Serine [cytoplasm] -> L-Glutamine [cytoplasm] + Sodium [cytoplasm] + L-Serine [extracellular]
   Genes: Slc1a5

107. Glutamine transport (Na, H coupled)
   L-Glutamine [extracellular] + H+ [cytoplasm] + 2 Sodium [extracellular] <-> L-Glutamine [cytoplasm] + H+ [extracellular] + 2 Sodium [cytoplasm]
   Genes: (Slc38a5) or (Slc38a3)

108. L-glutamine transport via electroneutral transporter
   L-Glutamine [cytoplasm] -> L-Glutamine [mitochondrion]

109. D-Serine/Glutamine reversible exchange
   L-Glutamine [cytoplasm] + D-Serine [extracellular] <-> L-Glutamine [extracellular] + D-Serine [cytoplasm]
   Genes: (Slc7a10) and (Slc3a2)

110. L-threonine/L-glutamine Na-dependent exchange (Gln-L in)
   L-Glutamine [extracellular] + Sodium [extracellular] + L-Threonine [cytoplasm] -> L-Glutamine [cytoplasm] + Sodium [cytoplasm] + L-Threonine [extracellular]
   Genes: Slc1a5

111. L-serine/L-glutamine Na-dependent exchange (Ser-L in)
   L-Glutamine [cytoplasm] + Sodium [extracellular] + L-Serine [extracellular] -> L-Glutamine [extracellular] + Sodium [cytoplasm] + L-Serine [cytoplasm]
   Genes: Slc1a5

112. L-glutamine reversible transport via sodium symport
   L-Glutamine [extracellular] + Sodium [extracellular] -> L-Glutamine [cytoplasm] + Sodium [cytoplasm]
   Genes: (Slc38a1) or (Slc6a14) or (Slc38a2) or (Slc38a4)

113. L-Serine/Glutamine reversible exchange
   L-Glutamine [cytoplasm] + L-Serine [extracellular] <-> L-Glutamine [extracellular] + L-Serine [cytoplasm]
   Genes: (Slc7a10) and (Slc3a2)

114. L-threonine/glycine reversible exchange
   L-Glutamine [cytoplasm] + L-Threonine [extracellular] <-> L-Glutamine [extracellular] + L-Threonine [cytoplasm]
   Genes: (Slc7a10) and (Slc3a2)

115. L-serine/L-threonine Na-dependent exchange (Ser-L in)
   Sodium [extracellular] + L-Serine [extracellular] + L-Threonine [cytoplasm] -> Sodium [cytoplasm] + L-Serine [cytoplasm] + L-Threonine [extracellular]
   Genes: (Slc1a4) or (Slc1a5)

116. L-Serine/Glycine reversible exchange
   Glycine [cytoplasm] + L-Serine [extracellular] <-> Glycine [extracellular] + L-Serine [cytoplasm]
   Genes: (Slc7a10) and (Slc3a2)

117. Glycine reversible transport via proton symport
   Glycine [extracellular] + H+ [extracellular] <-> Glycine [cytoplasm] + H+ [cytoplasm]
   Genes: Slc36a1

118. Glycine passive transport to mitochondria
   Glycine [cytoplasm] <-> Glycine [mitochondrion]

119. Glycine passive transport to peroxisome
   Glycine [cytoplasm] <-> Glycine [peroxisome]

120. D-Serine/Glycine reversible exchange
   Glycine [cytoplasm] + D-Serine [extracellular] <-> Glycine [extracellular] + D-Serine [cytoplasm]
   Genes: (Slc7a10) and (Slc3a2)

121. Glycine transport via sodium symport
   Glycine [extracellular] + Sodium [extracellular] -> Glycine [cytoplasm] + Sodium [cytoplasm]
   Genes: (Slc38a1) or (Slc6a14) or (Slc38a2) or (Slc38a4)

122. L-threonine/glycine reversible exchange
   Glycine [cytoplasm] + L-Threonine [extracellular] <-> Glycine [extracellular] + L-Threonine [cytoplasm]
   Genes: (Slc7a10) and (Slc3a2)

123. L-serine transport, peroxisomal
   L-Serine [cytoplasm] <-> L-Serine [peroxisome]

124. L-serine/L-threonine Na-dependent exchange (Thr-L in)
   Sodium [extracellular] + L-Serine [cytoplasm] + L-Threonine [extracellular] -> Sodium [cytoplasm] + L-Serine [extracellular] + L-Threonine [cytoplasm]
   Genes: (Slc1a4) or (Slc1a5)

125. L-serine via sodium symport
   Sodium [extracellular] + L-Serine [extracellular] -> Sodium [cytoplasm] + L-Serine [cytoplasm]
   Genes: (Slc38a1) or (Slc6a14) or (Slc38a2) or (Slc38a4)

126. L-threonine/L-glutamine Na-dependent exchange (Thr-L in)
   L-Glutamine [cytoplasm] + Sodium [extracellular] + L-Threonine [extracellular] -> L-Glutamine [extracellular] + Sodium [cytoplasm] + L-Threonine [cytoplasm]
   Genes: Slc1a5

127. L-threonine  via sodium symport
   Sodium [extracellular] + L-Threonine [extracellular] -> Sodium [cytoplasm] + L-Threonine [cytoplasm]
   Genes: (Slc6a14) or (Slc38a1) or (Slc38a2)

128. L-asparagine transport in via sodium symport
   L-Asparagine [extracellular] + Sodium [extracellular] -> L-Asparagine [cytoplasm] + Sodium [cytoplasm]
   Genes: (Slc38a1) or (Slc6a14) or (Slc38a2) or (Slc38a4)

129. Alanine-Sodium symporter
   L-Alanine [extracellular] + Sodium [extracellular] -> L-Alanine [cytoplasm] + Sodium [cytoplasm]
   Genes: (Slc38a2) or (Slc7a2) or (Slc6a14) or (Slc7a1) or (Slc38a1) or (Slc38a4) or (Slc7a3)

130. 5,6,7,8-Tetrahydrofolate transport, diffusion, mitochondrial
   5;6;7;8-Tetrahydrofolate [cytoplasm] <-> 5;6;7;8-Tetrahydrofolate [mitochondrion]

131. 6-glutamyl-DHF transport,m mitochondrial
   haxglutamyl folate (DHF) [mitochondrion] -> haxglutamyl folate (DHF) [cytoplasm]

132. 6-glutamyl-DHF transport, lysosomal
   haxglutamyl folate (DHF) [cytoplasm] -> haxglutamyl folate (DHF) [lysosome]

133. Cholesterol precursor intracellular transport
   7-Dehydrocholesterol [endoplasmic_reticulum] <-> 7-Dehydrocholesterol [cytoplasm]

134. 4 aminobutyrate reversible transport in via proton symport
   4-Aminobutanoate [extracellular] + H+ [extracellular] <-> 4-Aminobutanoate [cytoplasm] + H+ [cytoplasm]
   Genes: Slc36a1

135. 4 aminobutanoate mitochondrial transport via diffusion
   4-Aminobutanoate [cytoplasm] <-> 4-Aminobutanoate [mitochondrion]

136. ABUTt4(2)r
   4-Aminobutanoate [extracellular] + 2 Sodium [extracellular] <-> 4-Aminobutanoate [cytoplasm] + 2 Sodium [cytoplasm]
   Genes: (Slc6a1) or (Slc6a11) or (Slc6a13) or (Slc6a12)

137. Acetoacetate mitochondrial transport via H+ symport
   Acetoacetate [cytoplasm] + H+ [cytoplasm] <-> Acetoacetate [mitochondrion] + H+ [mitochondrion]
   Genes: Slc16a1

138. Acetoacetate transport via diffusion, glyoxysome
   Acetoacetate [cytoplasm] <-> Acetoacetate [peroxisome]

139. Acetaldehyde reversible transport
   Acetaldehyde [extracellular] <-> Acetaldehyde [cytoplasm]

140. Acetaldehyde mitochondrial diffusion
   Acetaldehyde [mitochondrion] <-> Acetaldehyde [cytoplasm]

141. Acetyl CoA transport  nuclear
   Acetyl-CoA [cytoplasm] <-> Acetyl-CoA [nucleus]

142. Acetone transport via proton symport
   Acetone [extracellular] + H+ [extracellular] <-> Acetone [cytoplasm] + H+ [cytoplasm]
   Genes: (Slc16a1) or (Slc16a3) or (Slc16a7)

143. Acetone mitochondrial transport via proton symport
   Acetone [cytoplasm] + H+ [cytoplasm] <-> Acetone [mitochondrion] + H+ [mitochondrion]
   Genes: Slc16a1

144. N-acetyl-glucosamine lysosomal efflux
   N-Acetyl-D-glucosamine [lysosome] -> N-Acetyl-D-glucosamine [cytoplasm]

145. Acetylcholin transport, nuclear trhough pores
   Acetylcholine [nucleus] <-> Acetylcholine [cytoplasm]

146. Acetate reversible transport via proton symport
   Acetate [extracellular] + H+ [extracellular] <-> Acetate [cytoplasm] + H+ [cytoplasm]

147. Acetate mitochondrial transport via proton symport
   Acetate [cytoplasm] + H+ [cytoplasm] <-> Acetate [mitochondrion] + H+ [mitochondrion]

148. Adenosine facilated transport in cytosol
   Adenosine [extracellular] <-> Adenosine [cytoplasm]
   Genes: (Slc29a2) or (Slc29a1)

149. Equilibrative nucleoside transporter, mitochondrial
   Adenosine [cytoplasm] <-> Adenosine [mitochondrion]
   Genes: Slc29a1

150. Adenosine transport (Na/Adn cotransport)
   Adenosine [extracellular] + Sodium [extracellular] -> Adenosine [cytoplasm] + Sodium [cytoplasm]
   Genes: (Slc28a1) or (Slc28a1) or (Slc28a3) or (Slc28a2)

151. Adenosine transport (1:2 Na/Adn cotransport)
   Adenosine [extracellular] + 2 Sodium [extracellular] -> Adenosine [cytoplasm] + 2 Sodium [cytoplasm]
   Genes: Slc28a3

152. ADP transporter, peroxisomal
   ADP [cytoplasm] <-> ADP [peroxisome]

153. Fatty acid intracellular transport
   adrenyl coenzyme A [cytoplasm] <-> adrenyl coenzyme A [peroxisome]

154. S-Adenosyl-L-homocysteine intracellular diffusion
   S-Adenosyl-L-homocysteine [cytoplasm] <-> S-Adenosyl-L-homocysteine [endoplasmic_reticulum]

155. S-Adenosyl-L-methionine intracellular diffusion
   S-Adenosyl-L-methionine [cytoplasm] <-> S-Adenosyl-L-methionine [endoplasmic_reticulum]

156. AMP transporter, peroxisome
   AMP [cytoplasm] <-> AMP [peroxisome]

157. Fatty acid intracellular transport
   arachidyl coenzyme A [cytoplasm] <-> arachidyl coenzyme A [peroxisome]

158. Fatty acid intracellular transport
   C20:4-CoA [cytoplasm] <-> C20:4-CoA [peroxisome]

159. ARGtiDF
   L-Arginine [extracellular] -> L-Arginine [cytoplasm]
   Genes: (Slc7a1) or (Slc7a2) or (Slc38a4) or (Slc7a3)

160. Arginine mitochondrial transport via ornithine carrier
   L-Arginine [cytoplasm] + H+ [mitochondrion] <-> L-Arginine [mitochondrion] + H+ [cytoplasm]
   Genes: (Slc25a2) or (Slc25a15)

Subsystem: Transport